One subsystem of AGORA2 Escherichia coli p0305293 1, a genome-scale metabolic model of Escherichia coli p0305293 1, version 2.01: 28 reactions and 17 genes.

1. oxidoreductase, EC 1.14.13.-
   2-Octaprenyl-3-methyl-6-methoxy-1,4-benzoquinone + NADPH + O2 -> H2O + NADP+ + 2-Octaprenyl-3-methyl-5-hydroxy-6-methoxy-1,4-benzoquinone  (cytosol)
   Genes: 1116089.3.831_16.peg

2. 3-demethylubiquinone-9 3-o-methyltransferase, EC 2.1.1.64
   S-Adenosyl-L-methionine + 2-Octaprenyl-3-methyl-5-hydroxy-6-methoxy-1,4-benzoquinone <-> S-Adenosyl-L-homocysteine + Ubiquinone-8  (cytosol)
   Genes: 1116089.3.2747_11.peg or 1116089.3.2747_11.peg

3. S-adenosylmethione,2-demthylmenaquinone methyltransferase (menaquinone 7)
   S-Adenosyl-L-homocysteine + Menaquinol 7 + NADP+ -> 2-Demethylmenaquinone 7 + S-Adenosyl-L-methionine + NADPH  (cytosol)

4. 1,4-dihydroxy-2-naphthoate polyprenyltransferase, EC 2.5.1.74
   2-Demethylmenaquinone 7 + CO2 + NADH + Diphosphate -> 1,4-Dihydroxy-2-naphthoate + all-trans-Heptaprenyl diphosphate + NAD+  (cytosol)

5. 1,4-dihydroxy-2-naphthoate octaprenyltransferase
   1,4-Dihydroxy-2-naphthoate + all-trans-Octaprenyl diphosphate -> 2-Demethylmenaquinone 8 + CO2 + H+ + Diphosphate  (cytosol)
   Genes: 1116089.3.4799.peg

6. S-adenosylmethione:2-demthylmenaquinone methyltransferase (menaquinone 8)
   2-Demethylmenaquinone 8 + S-Adenosyl-L-methionine <-> S-Adenosyl-L-homocysteine + H+ + Menaquinone 8  (cytosol)
   Genes: 1116089.3.4681.peg

7. 1,4-dihydroxy-2-naphthoate octaprenyltransferase, EC 2.5.1.74
   1,4-Dihydroxy-2-naphthoate + H+ + all-trans-Octaprenyl diphosphate -> 2-Demethylmenaquinol 8 + CO2 + Diphosphate  (cytosol)

8. S-adenosylmethione:2-demthylmenaquinole methyltransferase (menaquinone 8), EC 2.1.1.163
   2-Demethylmenaquinol 8 + S-Adenosyl-L-methionine -> S-Adenosyl-L-homocysteine + H+ + Menaquinol 8  (cytosol)

9. 3-Dimethylubiquinonol 3-methyltransferase, EC 2.1.1.64
   2-Octaprenyl-3-methyl-5-hydroxy-6-methoxy-1,4-benzoquinol + S-Adenosyl-L-methionine -> S-Adenosyl-L-homocysteine + H+ + Ubiquinol-8  (cytosol)

10. 2-octaprenyl-6-hydroxyphenol methylase, EC 2.1.1.222, 2.1.1.64
   2-Octaprenyl-6-hydroxyphenol + S-Adenosyl-L-methionine -> 2-Octaprenyl-6-methoxyphenol + S-Adenosyl-L-homocysteine + H+  (cytosol)
   Genes: 1116089.3.2747_11.peg or 1116089.3.2747_11.peg

11. 2-octaprenyl-6-methoxyphenol hydroxylase, EC 1.14.13.-
   2-Octaprenyl-6-methoxyphenol + O2 -> 2-Octaprenyl-6-methoxy-1,4-benzoquinone + H2O  (cytosol)
   Genes: 1116089.3.3418.peg

12. 2-octaprenyl-6-methoxyphenol hydroxylase (anaerobic), EC 1.14.13.-
   2-Octaprenyl-6-methoxyphenol + 2 ATP + 3 H2O + NAD+ -> 2-Octaprenyl-6-methoxy-1,4-benzoquinol + 2 ADP + 3 H+ + NADH + 2 phosphate  (cytosol)

13. 2-Octaprenyl-6-methoxy-benzoquinol methylase, EC 2.1.1.201
   2-Octaprenyl-6-methoxy-1,4-benzoquinol + S-Adenosyl-L-methionine -> 2-Octaprenyl-3-methyl-6-methoxy- 1,4-benzoquinol + S-Adenosyl-L-homocysteine + H+  (cytosol)

14. 2-Octaprenyl-3-methyl-6-methoxy-1,4-benzoquinol hydroxylase (anaerobic), EC 1.14.13.-
   2-Octaprenyl-3-methyl-6-methoxy- 1,4-benzoquinol + 2 ATP + 3 H2O + NAD+ -> 2-Octaprenyl-3-methyl-5-hydroxy-6-methoxy-1,4-benzoquinol + 2 ADP + 3 H+ + NADH + 2 phosphate  (cytosol)

15. Chorismate pyruvate lyase, EC 4.1.3.40
   chorismate -> 4-hydroxybenzoate + Pyruvate  (cytosol)
   Genes: 1116089.3.4883_1.peg

16. Hydroxybenzoate octaprenyltransferase, EC 2.5.1.39
   4-hydroxybenzoate + all-trans-Octaprenyl diphosphate -> 3-Octaprenyl-4-hydroxybenzoate + Diphosphate  (cytosol)
   Genes: 1116089.3.4884_4.peg

17. Octaprenyl-hydroxybenzoate decarboxylase, EC 4.1.1.-
   3-Octaprenyl-4-hydroxybenzoate + H+ -> 2-Octaprenylphenol + CO2  (cytosol)
   Genes: 1116089.3.4689_6.peg

18. R04987, EC 1.14.13.-
   2-Octaprenylphenol + H+ + NADPH + O2 -> 2-Octaprenyl-6-hydroxyphenol + H2O + NADP+  (cytosol)
   Genes: 1116089.3.3417.peg

19. 2-Octaprenylphenol hydroxylase (anaerobic)
   2-Octaprenylphenol + 2 ATP + 3 H2O + NAD+ -> 2-Octaprenyl-6-hydroxyphenol + 2 ADP + 3 H+ + NADH + 2 phosphate  (cytosol)

20. 2 succinyl 6 hydroxy 2 4 cyclohexadiene 1 carboxylate synthase, EC 4.2.99.20, 2.2.1.9
   2-Oxoglutarate + H+ + Isochorismate <-> 2-Succinyl-6-hydroxy-2,4-cyclohexadiene-1-carboxylate + CO2 + Pyruvate  (cytosol)

21. O-succinylbenzoate-CoA synthase, EC 4.2.1.-
   2-Succinyl-6-hydroxy-2,4-cyclohexadiene-1-carboxylate -> H2O + o-Succinylbenzoate  (cytosol)
   Genes: 1116089.3.2775.peg

22. o-succinylbenzoate-CoA ligase, EC 6.2.1.26
   ATP + CoA + o-Succinylbenzoate -> AMP + Diphosphate + O-Succinylbenzoyl-CoA  (cytosol)
   Genes: 1116089.3.2774.peg

23. 1,4-dihydroxy-2-naphthoyl-CoA synthase
   H+ + O-Succinylbenzoyl-CoA -> 1,4-Dihydroxy-2-naphthoyl-CoA + H2O  (cytosol)
   Genes: ECP03052931_RS13855

24. 1,4-dihydroxy-2-naphthoyl-CoA hydrolase
   1,4-Dihydroxy-2-naphthoyl-CoA + H2O -> CoA + 1,4-Dihydroxy-2-naphthoate + H+  (cytosol)
   Genes: 1116089.3.2127.peg

25. naphthoate synthase, EC 4.1.3.36
   O-Succinylbenzoyl-CoA -> CoA + 1,4-Dihydroxy-2-naphthoate  (cytosol)
   Genes: 1116089.3.2776.peg

26. isochorismate synthase, EC 5.4.99.6
   chorismate <-> Isochorismate  (cytosol)
   Genes: 1116089.3.2779.peg

27. 2-succinyl-5-enolpyruvyl-6-hydroxy-3-cyclohexene-1-carboxylic-acid synthase, EC 2.2.1.9
   2-Oxoglutarate + H+ + Isochorismate -> 2-Succinyl-5-enolpyruvyl-6-hydroxy-3-cyclohexene-1-carboxylate + CO2  (cytosol)
   Genes: 1116089.3.2778.peg

28. 2-succinyl-6-hydroxy-2,4-cyclohexadiene-1-carboxylate synthase, EC 4.2.99.20
   2-Succinyl-5-enolpyruvyl-6-hydroxy-3-cyclohexene-1-carboxylate -> 2-Succinyl-6-hydroxy-2,4-cyclohexadiene-1-carboxylate + Pyruvate  (cytosol)
   Genes: 1116089.3.2777.peg

Subsystem: Ubiquinone and other terpenoid-quinone biosynthesis